One subsystem of Model Exported from COBRA Toolbox (arendma/COMMIT), a genome-scale metabolic model of Chlamydomonas reinhardtii: 9 reactions and 8 genes.

- 5-amino-1-(5-phospho-D-ribosyl)imidazole + S-Adenosyl-L-methionine -> 4-Amino-2-methyl-5-phosphomethylpyrimidine + Carbon monoxide + 5'-Deoxyadenosine + Formate + H+ + L-Methionine in the cytosol. 5-amino-1-(5-phospho-D-ribosyl)imidazole formate-lyase (decarboxylating), encoded by Cre05.g240850.t1.2.
- 4-Amino-2-methyl-5-phosphomethylpyrimidine + ATP -> ADP + 2-Methyl-4-amino-5-hydroxymethylpyrimidine diphosphate in the cytosol. ATP:4-amino-2-methyl-5-phosphomethylpyrimidine phosphotransferase, encoded by Cre08.g365600.t1.2.
- 2-Methyl-4-amino-5-hydroxymethylpyrimidine diphosphate + 2-(2-Carboxy-4-methylthiazol-5-yl)ethyl phosphate + 2 H+ -> CO2 + Diphosphate + Thiamine monophosphate in the cytosol. 2-Methyl-4-amino-5-hydroxymethylpyrimidine diphosphate 2-methyl-4-aminopyrimidine-5-methenyltransferase, encoded by Cre08.g365600.t1.2.
- L-Cysteine + Glycine + NAD+ -> ADP-5-ethyl-4-methylthiazole-2-carboxylate + L-Alanine + 3 H2O + Nicotinamide in the mitochondria. Thiamine thiazole synthase, encoded by Cre04.g214150.t1.1.
- ADP-5-ethyl-4-methylthiazole-2-carboxylate + H2O -> AMP + 2-(2-Carboxy-4-methylthiazol-5-yl)ethyl phosphate + 2 H+ in the mitochondria. nudix hydrolase, encoded by Cre04.g214150.t1.1.
- ATP + 4-Methyl-5-(2'-hydroxyethyl)-thiazole -> ADP + H+ + 4-Methyl-5-(2-phosphoethyl)thiazole in the cytosol. hydroxyethylthiazole kinase, encoded by Cre06.g255350.t1.2.
- ATP + Thiamine -> AMP + H+ + Thiamine diphosphate in the cytosol. ATP:thiamine diphosphotransferase, encoded by Cre01.g040050.t1.1 or Cre13.g582201.t1.1.
- ATP + Thiamine diphosphate -> ADP + Thiamine triphosphate in the cytosol. ATP:thiamine-diphosphate phosphotransferase, encoded by Cre01.g040050.t1.1 or Cre13.g582201.t1.1.
- H2O + Thiamine diphosphate -> H+ + Phosphate + Thiamine monophosphate in the cytosol. Thiamin diphosphate phosphohydrolase, encoded by Cre16.g682050.t1.1 or Cre16.g682050.t2.1.

Subsystem: Thiamine metabolism